One subsystem of EcuniculiEC2 (maureencarey/paradigm), a genome-scale metabolic model of an organism or community that the file does not name: 13 reactions and 12 genes.
The model file names no subsystems; reactions are grouped by the subsystem or pathway that their identifiers have in BiGG, VMH, KEGG or MetaCyc, so a group may be only a fragment of its pathway.

reaction | equation | compartment | EC | gene rule | PMID
Acetate-CoA ligase (ADP-forming) | ATP + CoA + Propionate (n-C3:0) -> ADP + Phosphate + Propanoyl-CoA | cytosol | 6.2.1.13 | AEWQ_050250-t26_1-p1 | -
L-fucose isomerase | D Arabinose -> D-Ribulose | cytosol | 5.3.1.3 | AEWQ_100620-t26_1-p1 | -
Phosphofructokinase | ATP + D-Tagatose 6-phosphate -> ADP + H+ + D-Tagatose 1,6-biphosphate | cytosol | 2.7.1.56, 2.7.1.11, 2.7.1.144 | (AEWQ_030620-t26_1-p1 and AEWQ_030620-t26_1-p1) or AEWQ_030620-t26_1-p1 | -
2,5-diketo-D-gluconate reductase | 2,5-diketo-D-gluconate + H+ + NADPH -> 2-Dehydro-L-gulonate + NADP+ | cytosol | - | AEWQ_010780-t26_1-p1 | -
Alcohol dehydrogenase (glycerol) | D-Glyceraldehyde + H+ + NADH -> Glycerol + NAD+ | cytosol | 1.1.1.72, 1.1.1.21 | AEWQ_010780-t26_1-p1 | -
Phosphoglucomutase | D-Glucose 1-phosphate -> D-Glucose 6-phosphate | cytosol | 5.4.2.8, 5.4.2.2, 5.4.2.5 | AEWQ_010450-t26_1-p1 or AEWQ_030270-t26_1-p1 or AEWQ_100980-t26_1-p1 | -
Alpha,alpha-trehalose-phosphate synthase (UDP-forming) | D-Glucose 6-phosphate + UDPglucose -> H+ + Alpha,alpha'-Trehalose 6-phosphate + UDP | cytosol | 2.4.1.15 | (AEWQ_010600-t26_1-p1 and AEWQ_010670-t26_1-p1) or AEWQ_010600-t26_1-p1 | -
Trehalose-phosphatase | H2O + Alpha,alpha'-Trehalose 6-phosphate -> Phosphate + Trehalose | cytosol | 3.1.3.12 | (AEWQ_010600-t26_1-p1 and AEWQ_010670-t26_1-p1) or AEWQ_010670-t26_1-p1 | -
Alpha,alpha-trehalase | H2O + Trehalose -> 2 D-Glucose | cytosol | 3.2.1.28 | AEWQ_021320-t26_1-p1 | -
Phosphomannomutase | D-Mannose 1-phosphate -> D-Mannose 6-phosphate | cytosol | 5.4.2.8 | AEWQ_030270-t26_1-p1 or AEWQ_050190-t26_1-p1 or AEWQ_110680-t26_1-p1 | -
Mannose-6-phosphate isomerase | D-Mannose 6-phosphate -> D-Fructose 6-phosphate | cytosol | 5.3.1.8 | AEWQ_110680-t26_1-p1 | -
Phosphopentomutase | Alpha-D-Ribose 1-phosphate -> Alpha-D-Ribose 5-phosphate | cytosol | 5.4.2.2, 5.4.2.7 | AEWQ_030270-t26_1-p1 | -
Ribokinase | ATP + D-Ribose -> ADP + H+ + Alpha-D-Ribose 5-phosphate | cytosol | 2.7.1.15 | - | -

Genes: AEWQ_050250-t26_1-p1, AEWQ_021320-t26_1-p1, AEWQ_100620-t26_1-p1, AEWQ_110680-t26_1-p1, AEWQ_030620-t26_1-p1, AEWQ_010600-t26_1-p1, AEWQ_010670-t26_1-p1, AEWQ_010780-t26_1-p1, AEWQ_010450-t26_1-p1, AEWQ_030270-t26_1-p1, AEWQ_100980-t26_1-p1, AEWQ_050190-t26_1-p1

Subsystem: Alternate Carbon Metabolism